Erysipelothrix_rhusiopathiae_SY1027_SEED_model (LuisSoares/MMinte): Glyoxylate and dicarboxylate metabolism
Organism: Erysipelothrix rhusiopathiae SY1027
5 reactions and 6 genes.
The model file names no subsystems; reactions are grouped by the subsystem or pathway that their identifiers have in BiGG, VMH, KEGG or MetaCyc, so a group may be only a fragment of its pathway.

reaction | equation | compartment | EC | gene rule | PMID
Glycerate NAD oxidoreductase | NAD + Glycerate <=> NADH + H+ + Tartronate semialdehyde | cytosol_0 | 1.1.1.60 | fig|1313290.3.peg.81 or fig|1313290.3.peg.81 | -
Glycerate NADP oxidoreductase | NADP + Glycerate <=> NADPH + H+ + Tartronate semialdehyde | cytosol_0 | 1.1.1.60 | fig|1313290.3.peg.81 or fig|1313290.3.peg.81 | -
4 hydroxy 2 oxoglutarate glyoxylate lyase pyruvate forming | 4-Hydroxy-2-oxoglutarate <=> Pyruvate + Glyoxalate | cytosol_0 | 4.1.3.16, 4.1.3.42 | (fig|1313290.3.peg.838 and (fig|1313290.3.peg.838 or RefSeq.1313290.3.CP005079.CDS.788704.789681.fwd)) or fig|1313290.3.peg.838 | -
2-Phosphoglycolate phosphohydrolase | H2O + 2-Phosphoglycolate => Phosphate + Glycolate | cytosol_0 | 3.1.3.18 | fig|1313290.3.peg.43 or RefSeq.1313290.3.CP005079.CDS.41663.42307.fwd | -
hydroxypyruvate carboxy lyase glycolaldehyde forming | H+ + Hydroxypyruvate <=> CO2 + Glycolaldehyde | cytosol_0 | 4.1.1.40 | fig|1313290.3.peg.994 | -

Genes: fig|1313290.3.peg.81, fig|1313290.3.peg.838, RefSeq.1313290.3.CP005079.CDS.788704.789681.fwd, fig|1313290.3.peg.43, RefSeq.1313290.3.CP005079.CDS.41663.42307.fwd, fig|1313290.3.peg.994